Lactobacillus plantarum strain RI-265 (Tjmoutinho/Lactobacillus): Glutathione metabolism
Organism: Lactiplantibacillus plantarum
5 reactions and 5 genes.
The model file names no subsystems; reactions are grouped by the subsystem or pathway that their identifiers have in BiGG, VMH, KEGG or MetaCyc, so a group may be only a fragment of its pathway.

reaction | equation | compartment | EC | gene rule | PMID
rxn00650_c: L-cysteinylglycine dipeptidase | H2O + Cys-Gly ⇌ Glycine + L-Cysteine | cytosol | 3.4.11.1, 3.4.11.2, 3.4.11.23 | 1590_._622_._peg_._2700 or 1590_._622_._peg_._2830 | -
rxn00351_c: gamma-L-Glutamyl-L-cysteine:glycine ligase (ADP-forming) | ATP + Glycine + gamma-Glutamylcysteine → ADP + Phosphate + GSH + H+ | cytosol | 6.3.2.3 | 1590_._622_._peg_._645 | -
rxn00205_c: Glutathione:hydrogen-peroxide oxidoreductase | H2O2 + 2 GSH → 2 H2O + Oxidized glutathione | cytosol | 1.11.1.9 | 1590_._622_._peg_._22 or 1590_._622_._peg_._22 | -
rxn06060_c: Thiosulfate:thiol sulfurtransferase | 2 GSH + H2S2O3 ⇌ H+ + Sulfite + Oxidized glutathione + H2S | cytosol | 2.8.1.3 | 1590_._622_._peg_._1897 | -
rxn00646_c: L-Glutamate:L-cysteine gamma-ligase (ADP-forming) | ATP + L-Glutamate + L-Cysteine → ADP + Phosphate + H+ + gamma-Glutamylcysteine | cytosol | 6.3.2.2 | 1590_._622_._peg_._645 | -

Genes: 1590_._622_._peg_._645, 1590_._622_._peg_._2700, 1590_._622_._peg_._2830, 1590_._622_._peg_._22, 1590_._622_._peg_._1897